One subsystem of reduced_model_S19 (LewisLabUCSD/iCHO3K), a genome-scale metabolic model of an organism or community that the file does not name: 22 reactions and 26 genes.

- phosphatidylethanolamine + mannosyl-glucosaminyl-acylphosphatidylinositiol (h2) -> Diacylglycerol + phosphoethanolaminyl-mannosyl-glucosylaminyl-acylphosphatidylinositol (h5) in the endoplasmic reticulum. H2 phosphoethanolaminyl transferase, endoplasmic reticulum, encoded by Pign.
- phosphatidylethanolamine + trimannosyl-glucosaminyl-acylphosphatidylinositol (h4) -> Diacylglycerol + phosphoethanolaminyl-trimannosyl-glucosaminyl-acylphosphatidylinositol (h6) in the endoplasmic reticulum. H4 phosphoethanolaminyl transferase, endoplasmic reticulum, encoded by Pigo and Pigf.
- phosphatidylethanolamine + phosphoethanolaminyl-trimannosyl-glucosaminyl-acylphosphatidylinositol (h6) -> Diacylglycerol + (phosphoethanolaminyl-mannosyl),(phosphoethanolaminyl)-dimannosyl-glucosaminyl-acylphosphatidylinositol (h7) in the endoplasmic reticulum. H6' phosphoethanolaminyl transferase, endoplasmic reticulum, encoded by Pigf.
- phosphatidylethanolamine + (phosphoethanolaminyl-mannosyl),(phosphoethanolaminyl)-dimannosyl-glucosaminyl-acylphosphatidylinositol (h7) -> Diacylglycerol + {[pe-man-],[pe-]man},{pe-}man-glcn-acylpi in the endoplasmic reticulum. H7' phosphoethanolaminyl transferase, endoplasmic reticulum, encoded by Pign.
- {[pe-man-],[pe-]man},{pe-}man-glcn-acylpi + glycophosphatidylinositol (gpi)-anchored protein precursor -> {[(prot-pe-man),(pe)-man],[pe]}-man-glcn-acylpi + glycophosphatidylinositol (gpi) signal sequence (c-terminal peptide) in the endoplasmic reticulum. H8 transamidase, endoplasmic reticulum, encoded by Pigu and Gpaa1 and Pigk and Pigs and Pigt.
- h2o + {[(prot-pe-man),(pe)-man],[pe]}-man-glcn-acylpi -> proton + hexadecanoate (n-c16:0) + deacylated-glycophosphatidylinositol (gpi)-anchored protein in the endoplasmic reticulum. glycophosphatidylinositol (GPI) deacylase, endoplasmic reticulum, encoded by Pgap1.
- phosphatidylethanolamine + (dimannosyl),(phosphoethanolaminyl)-mannosyl-glucosylaminyl-acylphosphatidylinositol (h6) -> Diacylglycerol + (phosphoethanolaminyl-dimannosyl),(phosphoethanolaminyl)-mannosyl-glucosaminyl-acylphosphatidylinositol (h7) in the endoplasmic reticulum. H6 phosphoethanolaminyl transferase, endoplasmic reticulum, encoded by Pigo and Pigf.
- (phosphoethanolaminyl-dimannosyl),(phosphoethanolaminyl)-mannosyl-glucosaminyl-acylphosphatidylinositol (h7) + glycophosphatidylinositol (gpi)-anchored protein precursor -> (phosphoethanolaminyl-dimannosyl),(phosphoethanolaminyl)-mannosyl-glucosaminyl-acylphosphatidylinositol + glycophosphatidylinositol (gpi) signal sequence (c-terminal peptide) in the endoplasmic reticulum. H7' transamidase, endoplasmic reticulum, encoded by Pigu and Gpaa1 and Pigk and Pigs and Pigt.
- h2o + (phosphoethanolaminyl-dimannosyl),(phosphoethanolaminyl)-mannosyl-glucosaminyl-acylphosphatidylinositol -> proton + hexadecanoate (n-c16:0) + deacylated-(phosphoethanolaminyl-dimannosyl),(phosphoethanolaminyl)-mannosyl-glucosaminyl-acylphosphatidylinositol in the endoplasmic reticulum. glycophosphatidylinositol (GPI) deacylase, endoplasmic reticulum, encoded by Pgap1.
- phosphatidylethanolamine + (phosphoethanolaminyl-dimannosyl),(phosphoethanolaminyl)-mannosyl-glucosaminyl-acylphosphatidylinositol (h7) -> Diacylglycerol + {[pe-man-],[pe-]man},{pe-}man-glcn-acylpi in the endoplasmic reticulum. H7 phosphoethanolaminyl transferase, endoplasmic reticulum, encoded by Pigf and Pigg.
- ({[(mannosyl),(phosphoethanolaminyl)]-dimannosyl},{phosphoethanolaminyl})-mannosyl-glucosaminyl-acylphosphatidylinositol (m4b) + glycophosphatidylinositol (gpi)-anchored protein precursor -> glycophosphatidylinositol (gpi) signal sequence (c-terminal peptide) + ({[(mannosyl),(phosphoethanolaminyl)]-dimannosyl},{phosphoethanolaminyl})-mannosyl-glucosaminyl-acylphosphatidylinositol-protein (m4b) in the endoplasmic reticulum. M4B transamidase, endoplasmic reticulum, encoded by Pigu and Gpaa1 and Pigk and Pigs and Pigt.
- atp c10h12n5o13p3 + 1-phosphatidyl-1d-myo-inositol(1-) -> proton + adp c10h12n5o10p2 + 1-phosphatidyl-1d-myo-inositol 5-phosphate(3-) in the endoplasmic reticulum. RE1441 (EC 2.7.1.150), encoded by Pip4k2a or Pip4k2b or Pip4k2c.
- atp c10h12n5o13p3 + 1-phosphatidyl-1d-myo-inositol 5-phosphate(3-) <-> proton + adp c10h12n5o10p2 + phosphatidylinositol 4,5-bisphosphate in the endoplasmic reticulum. RE2972 (EC 2.7.1.149), encoded by Pip4k2a or Pip4k2b or Pip4k2c.
- atp c10h12n5o13p3 + 1-phosphatidyl-1d-myo-inositol 5-phosphate(3-) <-> proton + adp c10h12n5o10p2 + 1-phosphatidyl-1d-myo-inositol 3,5-bisphosphate(5-) in the nucleus. RE2973, encoded by Pik3c2a or Pik3c2b or Pik3c2g.
- atp c10h12n5o13p3 + 1-phosphatidyl-1d-myo-inositol 3-phosphate(3-) <-> proton + adp c10h12n5o10p2 + 1-phosphatidyl-1d-myo-inositol 3,5-bisphosphate(5-) in the nucleus. RE2974 (EC 2.7.1.150), no gene assigned.
- h2o + 1-phosphatidyl-1d-myo-inositol(1-) <-> proton + phosphatidate(2-) + myo-inositol in the endoplasmic reticulum. RE3273, encoded by Pld1 or Pld2.
- atp c10h12n5o13p3 + 1-phosphatidyl-1d-myo-inositol(1-) -> proton + adp c10h12n5o10p2 + 1-phosphatidyl-1d-myo-inositol 5-phosphate(3-) in the Golgi apparatus. 1-Phosphatidylinositol-4-Phosphate 5-Kinase (EC 2.7.1.150), encoded by LOC100750926 or Pip5k1a or Pip5kl1 or Pip5k1c.
- atp c10h12n5o13p3 + 1-phosphatidyl-1d-myo-inositol 5-phosphate(3-) <-> proton + phosphatidylinositol 4,5-bisphosphate + adp c10h12n5o10p2 in the Golgi apparatus. RE2972 (EC 2.7.1.149), encoded by Pi4ka or Pi4kb.
- h2o + phosphatidylinositol 4,5-bisphosphate <-> phosphate + 1-phosphatidyl-1d-myo-inositol 5-phosphate(3-) in the mitochondrion. RE1447 (EC 3.1.3.66, 3.1.3.78), encoded by Oxsm.
- atp c10h12n5o13p3 + 1-phosphatidyl-1d-myo-inositol 5-phosphate(3-) -> proton + adp c10h12n5o10p2 + phosphatidylinositol 4,5-bisphosphate in the mitochondrion. RE2972 (EC 2.7.1.149), encoded by Pi4ka or Pi4kb.
- atp c10h12n5o13p3 + 1-phosphatidyl-1d-myo-inositol 3,5-bisphosphate(5-) -> proton + adp c10h12n5o10p2 + 1-phosphatidyl-1d-myo-inositol 3,4,5-trisphosphate(7-) in the endoplasmic reticulum. RE1957, encoded by Pip4k2a or Pip4k2b or Pip4k2c.
- h2o + 1-phosphatidyl-1d-myo-inositol 3,4,5-trisphosphate(7-) <-> phosphate + 1-phosphatidyl-1d-myo-inositol 3,5-bisphosphate(5-) in the endoplasmic reticulum. RE3268, encoded by LOC100753123.

Genes: Pgap1, Pign, Pigo, Pigf, Pigu, Gpaa1, Pigk, Pigs, Pigt, Pigg, Pip4k2a, Pip4k2b, Pip4k2c, Oxsm, Pi4ka, Pi4kb, Pik3c2a, Pik3c2b, Pik3c2g, LOC100753123, Pld1, Pld2, LOC100750926, Pip5k1a, Pip5kl1, Pip5k1c

Subsystem: PHOSPHATIDYLINOSITOL PHOSPHATE METABOLISM